Starch and sucrose metabolism - Halobacterium salinarum R1
KEGG pathway hsl00500
Organism: Halobacterium salinarum R1 (Prokaryotes > Archaea > Methanobacteriota > Halobacterium)
Projected from a reference pathway through KEGG orthologs, so not all of it need apply to this organism.
Class: Metabolism > Carbohydrate metabolism

## Reactions
- D-Glucose 1-phosphate <=> D-Glucose 6-phosphate (R08639, EC 5.4.2.2). Catalysed by phosphomannomutase / phosphoglucomutase: pmm1 (OE_4094F).
- D-Glucose => D-Glucose 6-phosphate. ATP + D-Glucose <=> ADP + D-Glucose 6-phosphate (R00299, EC 2.7.1.2). Catalysed by glucokinase: glcK (OE_4691R).
- D-Glucose 6-phosphate <=> D-Fructose 6-phosphate (R00771, EC 5.3.1.9). Catalysed by glucose-6-phosphate isomerase: pgi (OE_3792F).
